Cardiolipin Biosynthesis CL(10:0/a-15:0/18:0/24:0) (SMP0179643, PW181335)

Organism: Homo sapiens
Category: Metabolic

Description:
Cardiolipin (CL) is an important component of the inner mitochondrial membrane where it constitutes about 20% of the total lipid composition. It is essential for the optimal function of numerous enzymes that are involved in mitochondrial energy metabolism (Wikipedia). Cardiolipin biosynthesis occurs mainly in the mitochondria, but there also exists an alternative synthesis route for CDP-diacylglycerol that takes place in the endoplasmic reticulum. This second route may supplement this pathway. All membrane-localized enzymes are coloured dark green in the image. First, dihydroxyacetone phosphate (or glycerone phosphate) from glycolysis is used by the cytosolic enzyme glycerol-3-phosphate dehydrogenase [NAD(+)] to synthesize sn-glycerol 3-phosphate. Second, the mitochondrial outer membrane enzyme glycerol-3-phosphate acyltransferase esterifies an acyl-group to the sn-1 position of sn-glycerol 3-phosphate to form 1-acyl-sn-glycerol 3-phosphate (lysophosphatidic acid or LPA). Third, the enzyme 1-acyl-sn-glycerol-3-phosphate acyltransferase converts LPA into phosphatidic acid (PA or 1,2-diacyl-sn-glycerol 3-phosphate) by esterifying an acyl-group to the sn-2 position of the glycerol backbone. PA is then transferred to the inner mitochondrial membrane to continue cardiolipin synthesis. Fourth, magnesium-dependent phosphatidate cytidylyltransferase catalyzes the conversion of PA into CDP-diacylglycerol. Fifth, CDP-diacylglycerol--glycerol-3-phosphate 3-phosphatidyltransferase synthesizes phosphatidylglycerophosphate (PGP). Sixth, phosphatidylglycerophosphatase and protein-tyrosine phosphatase dephosphorylates PGP to form phosphatidylglycerol (PG). Last, cardiolipin synthase catalyzes the synthesis of cardiolipin by transferring a phosphatidyl group from a second CDP-diacylglycerol to PG. It requires a divalent metal cation cofactor.

Reactions among these elements:
1. Dihydroxyacetone phosphate + NADH => Glycerol 3-phosphate + NAD; catalysed by Glycerol-3-phosphate dehydrogenase [NAD(+)], cytoplasmic (GPD1)
2. Decanoyl-CoA + Glycerol 3-phosphate => Coenzyme A + LysoPA(10:0/0:0); catalysed by Glycerol-3-phosphate acyltransferase (GPAM), glycerol-3-phosphate acyltransferase
3. LysoPA(10:0/0:0) + Anteisopentadecanoyl-CoA => Coenzyme A + PA(10:0/a-15:0); catalysed by 1-Acyl-sn-glycerol-3-phosphate acyltransferase epsilon

Proteins:
Glycerol-3-phosphate dehydrogenase [NAD(+)], cytoplasmic (GPD1, P21695); 1-Acyl-sn-glycerol-3-phosphate acyltransferase epsilon (AGPAT5, Q9NUQ2); Phosphatidate cytidylyltransferase 2 (CDS2, O95674); CDP-diacylglycerol--glycerol-3-phosphate 3-phosphatidyltransferase, mitochondrial (PGS1, Q32NB8); Phosphatidylglycerophosphatase and protein-tyrosine phosphatase 1 (PTPMT1, Q8WUK0); Cardiolipin synthase (CRLS1, Q9UJA2); Glycerol-3-phosphate acyltransferase

Genes in the diagram:
GPAM

Metabolites:
Anteisopentadecanoyl-CoA; CDP-DG(18:0/24:0); Coenzyme A; Cytidine monophosphate; Cytidine triphosphate; Decanoyl-CoA; Dihydroxyacetone phosphate; Glycerol 3-phosphate; Hydrogen Ion; LysoPA(10:0/0:0); NAD; NADH; PA(10:0/a-15:0); PG(16:0/16:0); Phosphate; Pyrophosphate; Water

References:
PMID 16678169, PMID 21173190, PMID 22409430, PMID 18238778, PMID 16460752, PMID 24549054, PMID 7772607, PMID 14702039, PMID 17974005